One subsystem of FNEB7-bin-4 (celawson87/reverseEcology), a genome-scale metabolic model of an organism or community that the file does not name: 6 reactions and 4 genes.
The model file names no subsystems; reactions are grouped by the subsystem or pathway that their identifiers have in BiGG, VMH, KEGG or MetaCyc, so a group may be only a fragment of its pathway.

1. 5,10-methylenetetrahydrofolate:NADP+ oxidoreductase, EC 1.5.1.5
   NADP + 5-10-Methylenetetrahydrofolate ⇌ NADPH + 5-10-Methenyltetrahydrofolate  (cytosol)
   Genes: FNEB7-bin-4_CDS_3251 and FNEB7-bin-4_CDS_3251

2. 5,10-Methenyltetrahydrofolate 5-hydrolase(decyclizing), EC 3.5.4.9
   H2O + 5-10-Methenyltetrahydrofolate ⇌ H+ + 10-Formyltetrahydrofolate  (cytosol)
   Genes: FNEB7-bin-4_CDS_3251 and FNEB7-bin-4_CDS_3251

3. rxn03005, EC 2.1.2.2
   2 H+ + Tetrahydrofolate + N-Formyl-GAR ⇌ H2O + 5-10-Methenyltetrahydrofolate + GAR  (cytosol)
   Genes: FNEB7-bin-4_CDS_3237

4. S Aminomethyldihydrolipoylprotein 6S tetrahydrofolate aminomethyltransferase ammonia forming, EC 2.1.2.10
   H2O + 5-10-Methenyltetrahydrofolate ⇌ H+ + 5-Formyltetrahydrofolate  (cytosol)
   Genes: FNEB7-bin-4_CDS_3237

5. 5-Formyltetrahydrofolate:L-glutamate N-formiminotransferase, EC 2.1.2.5
   L-Glutamate + 5-Formyltetrahydrofolate ⇌ H+ + Tetrahydrofolate + N-Formyl-L-glutamate  (cytosol)
   Genes: FNEB7-bin-4_CDS_4424

6. 5-Formyltetrahydrofolate cyclo-ligase (ADP-forming), EC 6.3.3.2
   ATP + 5-Formyltetrahydrofolate → ADP + Phosphate + 5-10-Methenyltetrahydrofolate  (cytosol)
   Genes: FNEB7-bin-4_CDS_3391

Subsystem: One carbon pool by folate